SRR9275370.asm1 (Gibbons-Lab/2021_microbiome_course_data): Aromatic Compound degradation
Organism: an organism or community that the file does not name
5 reactions and 2 genes.
The model file names no subsystems; reactions are grouped by the subsystem or pathway that their identifiers have in BiGG, VMH, KEGG or MetaCyc, so a group may be only a fragment of its pathway.

1. Benzyl alcohol dehydrogenase, EC 1.1.1.1, 1.1.1.21, 1.1.1.90
   Benzyl alcohol + NAD+ <-> Benzaldehyde + H+ + NADH  (cytosol)
   Genes: k141_47_1

2. Benzaldehyde dehydrogenase, EC 1.2.1.28, 1.2.1.29
   Benzaldehyde + H2O + NAD+ <-> Benzoate + 2 H+ + NADH  (cytosol)

3. Succinyl:benzoate CoA transferase
   Benzoate + 4 H+ + Succinyl-CoA <-> Benzoyl-CoA + Succinate  (cytosol)

4. Benzoylsuccinyl-CoA thiolase
   CoA + 4 H+ + O-Succinylbenzoyl-CoA <-> Benzoyl-CoA + Succinyl-CoA  (cytosol)

5. 2-[hydroxy(phenyl)methyl]-succinyl-CoA dehydrogenase
   (Hydroxymethylphenyl)succinyl-CoA + NAD+ <-> H+ + NADH + O-Succinylbenzoyl-CoA  (cytosol)
   Genes: k141_60_22